A KEGG organism pathway
Organism: Burkholderia thailandensis E444 (Prokaryotes > Bacteria > Betaproteobacteria > Burkholderia)
Genes are placed on KEGG's reference pathway by orthology. The organism may not use every step.

Reaction sequence 1
1. Pimeloyl-[acyl-carrier protein] => 8-Amino-7-oxononanoate. Pimeloyl-[acyl-carrier protein] + L-Alanine <=> 8-Amino-7-oxononanoate + Acyl-carrier protein + CO2 (R10124, EC 2.3.1.47). Catalysed by 8-amino-7-oxononanoate synthase: bioF (BTJ_2125), BTJ_3104.
2. New starting compound: Pimeloyl-CoA => 8-Amino-7-oxononanoate. Pimeloyl-CoA + L-Alanine <=> 8-Amino-7-oxononanoate + CoA + CO2 (R03210, EC 2.3.1.47). Catalysed by 8-amino-7-oxononanoate synthase: bioF, BTJ_3104.
3. 8-Amino-7-oxononanoate => 7,8-Diaminononanoate. S-Adenosyl-L-methionine + 8-Amino-7-oxononanoate <=> S-Adenosyl-4-methylthio-2-oxobutanoate + 7,8-Diaminononanoate (R03231, EC 2.6.1.62). Catalysed by adenosylmethionine---8-amino-7-oxononanoate aminotransferase: bioA (BTJ_2124).
4. 7,8-Diaminononanoate => Dethiobiotin. ATP + 7,8-Diaminononanoate + CO2 <=> ADP + Orthophosphate + Dethiobiotin (R03182, EC 6.3.3.3). Catalysed by dethiobiotin synthetase: bioD (BTJ_2126).
5. Dethiobiotin => Biotin. Dethiobiotin + Sulfur donor + 2 S-Adenosyl-L-methionine + 2 e- + 2 H+ <=> Biotin + 2 L-Methionine + 2 5'-Deoxyadenosine (R01078, EC 2.8.1.6). Catalysed by biotin synthase: bioB (BTJ_2127).

Reaction sequence 2 (genes listed for only part of it)
1. Malonyl-[acyl-carrier protein] => Malonyl-[acp] methyl ester. S-Adenosyl-L-methionine + Malonyl-[acyl-carrier protein] <=> S-Adenosyl-L-homocysteine + Malonyl-[acp] methyl ester (R09543, EC 2.1.1.197). Catalysed by malonyl-CoA O-methyltransferase: BTJ_2041.
2. Malonyl-[acp] methyl ester => 3-Ketoglutaryl-[acp] methyl ester. Malonyl-[acp] methyl ester + Malonyl-[acyl-carrier protein] <=> 3-Ketoglutaryl-[acp] methyl ester + CO2 + Acyl-carrier protein (R10115, EC 2.3.1.179). Catalysed by 3-oxoacyl-[acyl-carrier-protein] synthase II: fabF (BTJ_117).
3. 3-Ketoglutaryl-[acp] methyl ester => 3-Hydroxyglutaryl-[acp] methyl ester. 3-Ketoglutaryl-[acp] methyl ester + NADPH + H+ <=> 3-Hydroxyglutaryl-[acp] methyl ester + NADP+ (R10116, EC 1.1.1.100). Catalysed by 3-oxoacyl-[acyl-carrier protein] reductase: BTJ_4649, BTJ_5420, fabG (BTJ_115), BTJ_1394, BTJ_1547, BTJ_3453.
4. 3-Hydroxyglutaryl-[acp] methyl ester => Enoylglutaryl-[acp] methyl ester. 3-Hydroxyglutaryl-[acp] methyl ester <=> Enoylglutaryl-[acp] methyl ester + H2O (R10117, EC 4.2.1.59). Catalysed by 3-hydroxyacyl-[acyl-carrier-protein] dehydratase: fabZ (BTJ_483).
5. Enoylglutaryl-[acp] methyl ester => Glutaryl-[acp] methyl ester. Enoylglutaryl-[acp] methyl ester + NADPH + H+ <=> Glutaryl-[acp] methyl ester + NADP+ (R10118, EC 1.3.1.10). Catalysed by enoyl-[acyl-carrier protein] reductase I: fabI (BTJ_421), fabI (BTJ_3612).
6. Glutaryl-[acp] methyl ester => 3-Ketopimeloyl-[acp] methyl ester. Glutaryl-[acp] methyl ester + Malonyl-[acyl-carrier protein] <=> 3-Ketopimeloyl-[acp] methyl ester + CO2 + Acyl-carrier protein (R10119, EC 2.3.1.179). Catalysed by 3-oxoacyl-[acyl-carrier-protein] synthase II: fabF.
7. 3-Ketopimeloyl-[acp] methyl ester => 3-Hydroxypimeloyl-[acp] methyl ester. 3-Ketopimeloyl-[acp] methyl ester + NADPH + H+ <=> 3-Hydroxypimeloyl-[acp] methyl ester + NADP+ (R10120, EC 1.1.1.100). Catalysed by 3-oxoacyl-[acyl-carrier protein] reductase: BTJ_4649, BTJ_5420, fabG, BTJ_1394, BTJ_1547, BTJ_3453.
8. 3-Hydroxypimeloyl-[acp] methyl ester => Enoylpimeloyl-[acp] methyl ester. 3-Hydroxypimeloyl-[acp] methyl ester <=> Enoylpimeloyl-[acp] methyl ester + H2O (R10121, EC 4.2.1.59). Catalysed by 3-hydroxyacyl-[acyl-carrier-protein] dehydratase: fabZ.
9. Enoylpimeloyl-[acp] methyl ester => Pimeloyl-[acyl-carrier protein] methyl ester. Enoylpimeloyl-[acp] methyl ester + NADPH + H+ <=> Pimeloyl-[acyl-carrier protein] methyl ester + NADP+ (R10122, EC 1.3.1.10). Catalysed by enoyl-[acyl-carrier protein] reductase I: fabI.
10. Pimeloyl-[acyl-carrier protein] methyl ester => Pimeloyl-[acyl-carrier protein]. Reaction R09725. No gene is listed for this step.

Further reactions
  8-Amino-7-(carboxyamino)nonanoate => Dethiobiotin. 8-Amino-7-(carboxyamino)nonanoate + ATP <=> Dethiobiotin + ADP + Orthophosphate (R12934, EC 6.3.3.3). Catalysed by dethiobiotin synthetase: bioD.
  Biotin => Biotinyl-5'-AMP. ATP + Biotin <=> Diphosphate + Biotinyl-5'-AMP (R01074, EC 6.3.4.15). Catalysed by BirA family transcriptional regulator, biotin operon repressor / biotin---[acetyl-CoA-carboxylase] ligase: BTJ_2094.
  Biotinyl-5'-AMP => Holo-[carboxylase]. Biotinyl-5'-AMP + Apo-[carboxylase] <=> AMP + Holo-[carboxylase] (R05145, EC 6.3.4.15). Catalysed by BirA family transcriptional regulator, biotin operon repressor / biotin---[acetyl-CoA-carboxylase] ligase: BTJ_2094.

Name of this pathway: Biotin metabolism - Burkholderia thailandensis E444
KEGG pathway btj00780
Class: Metabolism > Metabolism of cofactors and vitamins

Biotin (vitamin H or vitamin B7) is the essential cofactor of biotin-dependent carboxylases, such as pyruvate carboxylase and acetyl-CoA carboxylase. Mammals cannot synthesize biotin, while in bacteria, fungi, and plants it is synthesized from pimelate thioester through different pathways. In E. coli and many organisms, pimelate thioester is derived from malonyl-ACP. The pathway starts with the methylation to malonyl-ACP methyl ester, followed by the fatty acid chain elongation cycle to form pimeloyl-ACP methyl ester, which is then demethylated to form pimeloyl-ACP. Pimeloyl-ACP is converted to biotin through the final four steps in the biotin bicyclic ring assembly, which are conserved among biotin-producing organisms. In B. subtilis, biotin is derived from pimeloyl-ACP formed by oxidative cleavage of long-chain acyl-ACPs. Some bacteria synthesize biotin from pimeloyl-CoA derived from pimelate. Biotin is covalently attached to biotin-dependent carboxylase by biotin protein ligase, also known as holocarboxylase synthase in mammals, to form an active holocarboxylase. After degradation of the biotinylated carboxylase into biocytin, it is further degraded by biotinidase to release free biotin, which is recycled in holocarboxylase synthesis. Biotin is catabolized by beta-oxidation of the valeric acid side chain or oxidation of sulfur in the heterocyclic ring.

Modules complete in this genome
  Biotin biosynthesis, pimeloyl-ACP/CoA => biotin (M00123)
